Nitrogen metabolism in an organism or community that the file does not name
Subsystem of bin56.mdl (vicru93/Community-scale-metabolic-modelling-in-AD), a genome-scale metabolic model of an organism or community that the file does not name. It holds 5 reactions and 8 genes.
The model file names no subsystems; reactions are grouped by the subsystem or pathway that their identifiers have in BiGG, VMH, KEGG or MetaCyc, so a group may be only a fragment of its pathway.

reaction | equation | compartment | EC | gene rule | PMID
rxn00568_c0: ammonium-hydroxide:NADP+ oxidoreductase | 3 NADH + 5 H+ + Nitrite → 2 H2O + 3 NAD + NH3 | cytosol | 1.7.1.4, 1.6.6.-, 1.7.1.15 | bin56.fa_assembly.RAST.CDS.577_mRNA and bin56.fa_assembly.RAST.CDS.1307 and bin56.fa_assembly.RAST.CDS.578 and bin56.fa_assembly.RAST.CDS.578_mRNA and bin56.fa_assembly.RAST.CDS.577 and bin56.fa_assembly.RAST.CDS.1307_mRNA | -
rxn00109_c0: ammonia:NAD+ oxidoreductase | H2O + NAD + NH3 ⇌ NADH + 2 H+ + Hydroxylamine | cytosol | 1.7.1.10, 1.7.99.1 | bin56.fa_assembly.RAST.CDS.928_mRNA and bin56.fa_assembly.RAST.CDS.928 | -
rxn00569_c0: Nitrite reductase (NAD(P)H) | 3 NADPH + 5 H+ + Nitrite → 2 H2O + 3 NADP + NH3 | cytosol | 1.7.1.4 | bin56.fa_assembly.RAST.CDS.577_mRNA and bin56.fa_assembly.RAST.CDS.1307 and bin56.fa_assembly.RAST.CDS.578 and bin56.fa_assembly.RAST.CDS.578_mRNA and bin56.fa_assembly.RAST.CDS.577 and bin56.fa_assembly.RAST.CDS.1307_mRNA | -
rxn05064_c0: carbamate hydro-lyase | 2 H+ + Carbamate → CO2 + NH3 | cytosol | 3.5.1.110, 4.2.1.104 | - | -
rxn13647_c0: nitrite Reductase (Ubiquinole-8, periplasm) | 2 H+ + Nitrite + 3 Ubiquinol-8 → 2 H2O + NH3 + 3 Ubiquinone-8 | cytosol | - | - | -